AGORA2 Acinetobacter baumannii ABNIH19: Histidine metabolism
Organism: Acinetobacter baumannii ABNIH19
17 reactions and 22 genes.

1. ATP phosphoribosyltransferase (ATPPRT), EC 2.4.2.17
   ATP + 5-Phospho-alpha-D-ribose 1-diphosphate -> Diphosphate + 1-(5-Phosphoribosyl)-ATP  (cytosol)
   Genes: 1094483.3.1637_2.peg

2. phosphoribosyl-ATP pyrophosphatase (PRATPP), EC 3.6.1.31
   H2O + 1-(5-Phosphoribosyl)-ATP -> H+ + Diphosphate + 1-(5-Phosphoribosyl)-AMP  (cytosol)
   Genes: 1094483.3.453_5_4.peg

3. phosphoribosyl-AMP cyclohydrolase (PRAMPC), EC 3.5.4.19
   H2O + 1-(5-Phosphoribosyl)-AMP -> 1-(5-Phosphoribosyl)-5-[(5-phosphoribosylamino)methylideneamino]imidazole-4-carboxamide  (cytosol)
   Genes: 1094483.3.453_5_4.peg

4. 1-(5-phosphoribosyl)-5-[(5-phosphoribosylamino)methylideneamino)imidazole-4-carboxamide isomerase (PRMICI), EC 5.3.1.16
   1-(5-Phosphoribosyl)-5-[(5-phosphoribosylamino)methylideneamino]imidazole-4-carboxamide <-> 5-[(5-phospho-1-deoxyribulos-1-ylamino)methylideneamino]-1-(5-phosphoribosyl)imidazole-4-carboxamide  (cytosol)
   Genes: 1094483.3.1566_6.peg

5. Imidazole-glycerol-3-phosphate synthase (IG3PS), EC 2.4.2.-
   L-glutamine + 5-[(5-phospho-1-deoxyribulos-1-ylamino)methylideneamino]-1-(5-phosphoribosyl)imidazole-4-carboxamide -> 5-Amino-1-(5-Phospho-D-ribosyl)imidazole-4-carboxamide + D-erythro-1-(Imidazol-4-yl)glycerol 3-phosphate + L-glutamate + H+  (cytosol)
   Genes: 1094483.3.1563_7.peg

6. imidazoleglycerol-phosphate dehydratase (IGPDH), EC 4.2.1.19
   D-erythro-1-(Imidazol-4-yl)glycerol 3-phosphate -> H2O + 3-(Imidazol-4-yl)-2-oxopropyl phosphate  (cytosol)
   Genes: 1094483.3.1562_8.peg

7. Histidinol-phosphate aminotransferase (EC 2.6.1.9) (HSTPTr)
   2-Oxoglutarate + L-Histidinol phosphate <-> L-glutamate + 3-(Imidazol-4-yl)-2-oxopropyl phosphate  (cytosol)
   Genes: 1094483.3.3567_9.peg

8. histidinol-phosphatase (HISTP), EC 3.1.3.15
   H2O + L-Histidinol phosphate -> L-Histidinol + phosphate  (cytosol)

9. histidinol dehydrogenase (HISTD), EC 1.1.1.23
   H2O + L-Histidinol + 2 NAD+ -> 3 H+ + L-histidine + 2 NADH  (cytosol)
   Genes: 1094483.3.3568_15.peg

10. Histidase (HISD), EC 4.3.1.3
   L-histidine -> Ammonium + Urocanate  (cytosol)
   Genes: ABNIH19_RS29100

11. Urocanase (URCN), EC 4.2.1.49
   H2O + Urocanate -> 4-Imidazolone-5-propanoate  (cytosol)
   Genes: ABNIH19_RS29095

12. Imidazolonepropionase (IZPN), EC 3.5.2.7
   4-Imidazolone-5-propanoate + H2O -> N-Formimidoyl-L-glutamate + H+  (cytosol)
   Genes: ABNIH19_RS29110

13. formimidoylglutamase (FGLU), EC 3.5.3.8
   N-Formimidoyl-L-glutamate + H2O + H+ -> Formamide + L-glutamate  (cytosol)
   Genes: ABNIH19_RS29115

14. L-histidinol:NAD+ oxidoreductase (HISTDOX)
   L-Histidinol + NAD+ <-> H+ + L-Histidinal + NADH  (cytosol)
   Genes: ABNIH19_RS37900

15. L-histidinal:NAD+ oxidoreductase (HISTLOX)
   H2O + L-Histidinal + NAD+ -> 2 H+ + L-histidine + NADH  (cytosol)
   Genes: ABNIH19_RS37900

16. Imidazole Acetaldeyde Dehydrogenase (IMACTD), EC 1.2.1.3
   H2O + imidazole-4-acetaldehyde + NAD+ -> 2 H+ + imidazol-4-ylacetate + NADH  (cytosol)
   Genes: ABNIH19_RS26410 or ABNIH19_RS26850 or ABNIH19_RS32785 or ABNIH19_RS22075 or ABNIH19_RS30640 or ABNIH19_RS22960 or ABNIH19_RS23155

17. iad[c] amidohydrolase (INHINDH), EC 3.5.1.4
   H2O + Indole-3-acetamide -> indole-3-acetate + Ammonium  (cytosol)
   Genes: ABNIH19_RS36550 or ABNIH19_RS35565 or ABNIH19_RS37435